Cysteine and methionine metabolism in an organism or community that the file does not name
Subsystem of Model Exported from COBRA Toolbox (emilpaulitz/PCM), a genome-scale metabolic model of an organism or community that the file does not name. It holds 43 reactions and 15 genes.

1. ATP:L-aspartate 4-phosphotransferase (R00480_EXP_1), EC 2.7.2.4
   Adenosine 5-triphosphate + Aspartate + 42.631 prot_G00709 => Adenosine 5-diphosphate + Aspartyl-4-phosphate  (chloroplast)
   Genes: ATCol_0_3G11030
   Rhea 23776, 23777; KEGG R00480; MetaNetX MNXR96085

2. L-Aspartate-4-semialdehyde:NADP+ oxidoreductase (phosphorylating) (reversible) (R02291_REV), EC 1.2.1.11
   NADPH + H+, proton + Aspartyl-4-phosphate + 0.448643 prot_standard => NADP+ + Orthophosphate + Aspartate 4-semialdehyde  (chloroplast)
   Rhea 24284, 24285; KEGG R02291; MetaNetX MNXR96039

3. L-Homoserine:NAD+ oxidoreductase (reversible) (R01773_REV), EC 1.1.1.3
   NADH + H+, proton + Aspartate 4-semialdehyde + 0.157261 prot_G01123 => Homoserine + NAD+  (chloroplast)
   Genes: ATCol_0_4G31180
   Rhea 15757, 15758; KEGG R01773; MetaNetX MNXR100735

4. H-Ser kinase (HSerK_h), EC 2.7.1.39
   Adenosine 5-triphosphate + Homoserine + 0.216762 prot_G00602 => Adenosine 5-diphosphate + H+, proton + O-Phosphohomoserine  (chloroplast)
   Genes: ATCol_0_2G23370
   Rhea 13985, 13986; KEGG R01771; MetaNetX MNXR100737

5. L-Cysteine:2-oxoglutarate aminotransferase (R00895_EXP_1), EC 2.6.1.1
   alpha-Ketoglutarate, 2-Oxoglutarate + H+, proton + Cysteine + 0.0205236 prot_G00558 => Glutamate + Mercaptopyruvate  (chloroplast)
   Genes: ATCol_0_2G27900
   Rhea 17441, 17442; KEGG R00895; MetaNetX MNXR153293

6. L-Cysteine:2-oxoglutarate aminotransferase (reversible) (R00895_REV_EXP_1), EC 2.6.1.1
   Glutamate + Mercaptopyruvate + 0.0205236 prot_G00558 => alpha-Ketoglutarate, 2-Oxoglutarate + H+, proton + Cysteine  (chloroplast)
   Genes: ATCol_0_2G27900
   Rhea 17441, 17442; KEGG R00895; MetaNetX MNXR153293

7. L-Cysteine:2-oxoglutarate aminotransferase (R00895_EXP_2), EC 2.6.1.1
   alpha-Ketoglutarate, 2-Oxoglutarate + H+, proton + Cysteine + 0.0206248 prot_G00946 => Glutamate + Mercaptopyruvate  (chloroplast)
   Genes: ATCol_0_4G43050
   Rhea 17441, 17442; KEGG R00895; MetaNetX MNXR153293

8. L-Cysteine:2-oxoglutarate aminotransferase (reversible) (R00895_REV_EXP_2), EC 2.6.1.1
   Glutamate + Mercaptopyruvate + 0.0206248 prot_G00946 => alpha-Ketoglutarate, 2-Oxoglutarate + H+, proton + Cysteine  (chloroplast)
   Genes: ATCol_0_4G43050
   Rhea 17441, 17442; KEGG R00895; MetaNetX MNXR153293

9. 3-Phosphoserine:2-oxoglutarate aminotransferase (R04173_EXP_1), EC 2.6.1.52
   alpha-Ketoglutarate, 2-Oxoglutarate + O-Phosphoserine + 0.747128 prot_G00543 => Glutamate + 3-Phosphohydroxypyruvate  (chloroplast)
   Genes: ATCol_0_2G23690
   Rhea 14329, 14330; KEGG R04173; MetaNetX MNXR162393

10. 3-Phosphoserine:2-oxoglutarate aminotransferase (reversible) (R04173_REV_EXP_1), EC 2.6.1.52
   Glutamate + 3-Phosphohydroxypyruvate + 0.747128 prot_G00543 => alpha-Ketoglutarate, 2-Oxoglutarate + O-Phosphoserine  (chloroplast)
   Genes: ATCol_0_2G23690
   Rhea 14329, 14330; KEGG R04173; MetaNetX MNXR162393

11. 3-Phosphoserine:2-oxoglutarate aminotransferase (R04173_EXP_2), EC 2.6.1.52
   alpha-Ketoglutarate, 2-Oxoglutarate + O-Phosphoserine + 0.758258 prot_G01077 => Glutamate + 3-Phosphohydroxypyruvate  (chloroplast)
   Genes: ATCol_0_4G46620
   Rhea 14329, 14330; KEGG R04173; MetaNetX MNXR162393

12. 3-Phosphoserine:2-oxoglutarate aminotransferase (reversible) (R04173_REV_EXP_2), EC 2.6.1.52
   Glutamate + 3-Phosphohydroxypyruvate + 0.758258 prot_G01077 => alpha-Ketoglutarate, 2-Oxoglutarate + O-Phosphoserine  (chloroplast)
   Genes: ATCol_0_4G46620
   Rhea 14329, 14330; KEGG R04173; MetaNetX MNXR162393

13. O-phospho-L-serine:hydrogen-sulfide 2-amino-2-carboxyethyltransferase (R07274), EC 2.5.1.47
   H+, proton + O-Phosphoserine + Hydrosulfide + 0.0581953 prot_G00525 => Orthophosphate + Cysteine  (chloroplast)
   Genes: ATCol_0_2G48070
   Rhea 10252, 10253; KEGG R07274; MetaNetX MNXR191292

14. CTH synthase (CTHS_h), EC 2.5.1.48
   Cysteine + O-Phosphohomoserine + 0.114183 prot_G00879 => Orthophosphate + Cystathionine  (chloroplast)
   Genes: ATCol_0_3G10130

15. L-serine hydro-lyase (adding homocysteine; L-cystathionine-forming) (reversible) (R01290_REV), EC 4.2.1.22
   H2O, water + Cystathionine + 0.448643 prot_standard => Homocysteine + Serine  (chloroplast)
   Rhea 10112, 10113; KEGG R01290; MetaNetX MNXR97019
   Note: Evidence and GPR from Uniprot or BRENDA

16. L-serine hydro-lyase (adding homocysteine; L-cystathionine-forming) (R01290), EC 4.2.1.22
   Homocysteine + Serine + 0.448643 prot_standard => H2O, water + Cystathionine  (chloroplast)
   Rhea 10112, 10113; KEGG R01290; MetaNetX MNXR97019
   Note: Evidence and GPR from Uniprot or BRENDA

17. ATP:L-methionine S-adenosyltransferase (R00177), EC 2.5.1.6
   H2O, water + Adenosine 5-triphosphate + L-Methionine + 0.448643 prot_standard => Orthophosphate + Diphosphate, Pyrophosphate + S-Adenosylmethionine  (chloroplast)
   Rhea 21080, 21081; KEGG R00177; MetaNetX MNXR198486
   Note: Evidence and GPR from Uniprot or BRENDA

18. S-adenosyl-L-homocysteine hydrolase (R00192), EC 3.13.2.1
   H2O, water + Adenosylhomocysteine + 0.448643 prot_standard => Adenosine + Homocysteine  (chloroplast)
   Rhea 21708, 21709; KEGG R00192; MetaNetX MNXR190611
   Note: Evidence and GPR from Uniprot or BRENDA

19. 5-Methyltetrahydropteroyltri-L-glutamate:L-homocysteine S-methyltransferase (R04405), EC 2.1.1.14
   5-Methyltetrahydropteroyltri-L-glutamate + Homocysteine + 35.1426 prot_G01270 => L-Methionine + Tetrahydropteroyltri-L-glutamate  (chloroplast)
   Genes: ATCol_0_5G27810
   Rhea 21196, 21197; KEGG R04405; MetaNetX MNXR145603

20. O-succinyl-L-homoserine succinate-lyase (deaminating; 2-oxobutanoate-forming) (R00999), EC 2.5.1.48
   H2O, water + O-Succinyl-L-homoserine + 0.448643 prot_standard => Succinate + 2-Oxobutanoate + Ammonia  (chloroplast)
   KEGG R00999; MetaNetX MNXR104384
   Note: Imported from aragem model, gpr from Uniprot

21. O-succinyl-L-homoserine succinate-lyase (adding cysteine) (reversible) (R03260_REV), EC 2.5.1.48
   Succinate + Cystathionine + 0.448643 prot_standard => Cysteine + O-Succinyl-L-homoserine  (chloroplast)
   Rhea 20397, 20398; KEGG R03260; MetaNetX MNXR104380
   Note: Imported from aragem model, gpr from Uniprot

22. cysteine racemase (R00903), EC 5.1.1.10
   Cysteine + 0.448643 prot_standard => D-Cysteine  (chloroplast)
   Rhea 59272, 59273; KEGG R00903; MetaNetX MNXR106740
   Note: Evidence and GPR from Uniprot or BRENDA

23. D-cysteine sulfide-lyase (deaminating; pyruvate-forming) (R01874), EC 4.4.1.15
   H2O, water + D-Cysteine + 0.448643 prot_standard => Pyruvate + H+, proton + Hydrosulfide + Ammonia  (chloroplast)
   Rhea 11268, 11269; KEGG R01874; MetaNetX MNXR96992
   Note: Imported from aragem model, gpr from Uniprot

24. O4-succinyl-L-homoserine:hydrogen sulfide S-(3-amino-3-carboxypropyl)transferase; (R01288), EC 2.5.1.48
   H+, proton + O-Succinyl-L-homoserine + Hydrosulfide + 0.448643 prot_standard => Succinate + Homocysteine  (chloroplast)
   Rhea 27826, 27827; KEGG R01288; MetaNetX MNXR104382
   Note: Imported from aragem model, gpr from Uniprot

25. 3-Phospho-D-glycerate:NAD+ 2-oxidoreductase (reversible) (R01513_REV_EXP_1), EC 1.1.1.95
   NADH + H+, proton + 3-Phosphohydroxypyruvate + 0.00622726 prot_G00289 => 3-Phosphoglycerate + NAD+  (chloroplast)
   Genes: ATCol_0_1G25950
   Rhea 12641, 12642; KEGG R01513; MetaNetX MNXR102527

26. 3-Phospho-D-glycerate:NAD+ 2-oxidoreductase (R01513_EXP_1), EC 1.1.1.95
   3-Phosphoglycerate + NAD+ + 0.103971 prot_G00289 => NADH + H+, proton + 3-Phosphohydroxypyruvate  (chloroplast)
   Genes: ATCol_0_1G25950
   Rhea 12641, 12642; KEGG R01513; MetaNetX MNXR102527

27. 3-Phospho-D-glycerate:NAD+ 2-oxidoreductase (reversible) (R01513_REV_EXP_2), EC 1.1.1.95
   NADH + H+, proton + 3-Phosphohydroxypyruvate + 0.00581177 prot_G00767 => 3-Phosphoglycerate + NAD+  (chloroplast)
   Genes: ATCol_0_3G27950
   Rhea 12641, 12642; KEGG R01513; MetaNetX MNXR102527

28. 3-Phospho-D-glycerate:NAD+ 2-oxidoreductase (R01513_EXP_2), EC 1.1.1.95
   3-Phosphoglycerate + NAD+ + 0.0970338 prot_G00767 => NADH + H+, proton + 3-Phosphohydroxypyruvate  (chloroplast)
   Genes: ATCol_0_3G27950
   Rhea 12641, 12642; KEGG R01513; MetaNetX MNXR102527

29. 3-Phospho-D-glycerate:NAD+ 2-oxidoreductase (reversible) (R01513_REV_EXP_3), EC 1.1.1.95
   NADH + H+, proton + 3-Phosphohydroxypyruvate + 0.00591697 prot_G01142 => 3-Phosphoglycerate + NAD+  (chloroplast)
   Genes: ATCol_0_4G45240
   Rhea 12641, 12642; KEGG R01513; MetaNetX MNXR102527

30. 3-Phospho-D-glycerate:NAD+ 2-oxidoreductase (R01513_EXP_3), EC 1.1.1.95
   3-Phosphoglycerate + NAD+ + 0.0987901 prot_G01142 => NADH + H+, proton + 3-Phosphohydroxypyruvate  (chloroplast)
   Genes: ATCol_0_4G45240
   Rhea 12641, 12642; KEGG R01513; MetaNetX MNXR102527

31. L-homoserine:NADP+ oxidoreductase (reversible) (R01775_REV), EC 1.1.1.3
   NADPH + H+, proton + Aspartate 4-semialdehyde + 0.157261 prot_G01123 => NADP+ + Homoserine  (chloroplast)
   Genes: ATCol_0_4G31180
   Rhea 15761, 15762; KEGG R01775; MetaNetX MNXR100734

32. L-Homoserine:NAD+ oxidoreductase (R01773), EC 1.1.1.3
   Homoserine + NAD+ + 0.157261 prot_G01123 => NADH + H+, proton + Aspartate 4-semialdehyde  (chloroplast)
   Genes: ATCol_0_4G31180
   Rhea 15757, 15758; KEGG R01773; MetaNetX MNXR100735

33. succinyl-CoA:L-homoserine O-succinyltransferase (R01777), EC 2.3.1.46
   H+, proton + Succinyl-CoA + Homoserine + 0.448643 prot_standard => O-Succinyl-L-homoserine + CoA  (chloroplast)
   Rhea 22008, 22009; KEGG R01777; MetaNetX MNXR188241

34. succinyl-CoA:L-homoserine O-succinyltransferase (reversible) (R01777_REV), EC 2.3.1.46
   O-Succinyl-L-homoserine + CoA + 0.448643 prot_standard => H+, proton + Succinyl-CoA + Homoserine  (chloroplast)
   Rhea 22008, 22009; KEGG R01777; MetaNetX MNXR188241

35. L-homoserine:NADP+ oxidoreductase (R01775), EC 1.1.1.3
   NADP+ + Homoserine + 0.157261 prot_G01123 => NADPH + H+, proton + Aspartate 4-semialdehyde  (chloroplast)
   Genes: ATCol_0_4G31180
   Rhea 15761, 15762; KEGG R01775; MetaNetX MNXR100734

36. L-Aspartate-4-semialdehyde:NADP+ oxidoreductase (phosphorylating) (R02291), EC 1.2.1.11
   NADP+ + Orthophosphate + Aspartate 4-semialdehyde + 0.448643 prot_standard => NADPH + H+, proton + Aspartyl-4-phosphate  (chloroplast)
   Rhea 24284, 24285; KEGG R02291; MetaNetX MNXR96039

37. O-succinyl-L-homoserine succinate-lyase (adding cysteine) (R03260), EC 2.5.1.48
   Cysteine + O-Succinyl-L-homoserine + 0.448643 prot_standard => Succinate + Cystathionine  (chloroplast)
   Rhea 20397, 20398; KEGG R03260; MetaNetX MNXR104380
   Note: Imported from aragem model, gpr from Uniprot

38. O3-acetyl-L-serine:hydrogen-sulfide 2-amino-2-carboxyethyltransferase; (R00897), EC 2.5.1.47
   O-Acetyl-L-serine + Hydrosulfide + 0.0413889 prot_G00525 => Acetate + Cysteine  (chloroplast)
   Genes: ATCol_0_2G48070
   Rhea 14829, 14830; KEGG R00897; MetaNetX MNXR97007

39. L-serine hydro-lyase (R00590), EC 4.3.1.17
   Serine + 0.448643 prot_standard => H2O, water + Dehydroalanine  (chloroplast)
   Rhea 40663, 40664; KEGG R00590; MetaNetX MNXR104344
   Note: Evidence and GPR from Uniprot or BRENDA

40. 3-mercaptopyruvate:sulfide sulfurtransferase (R03105), EC 2.8.1.2
   Thioredoxin + Mercaptopyruvate + 0.448643 prot_standard => Pyruvate + 2 H+, proton + Thioredoxin disulfide + Hydrosulfide  (chloroplast)
   KEGG R03105; MetaNetX MNXR146788
   Note: Evidence and GPR from Uniprot or BRENDA

41. ATP:L-aspartate 4-phosphotransferase (R00480_EXP_2), EC 2.7.2.4
   Adenosine 5-triphosphate + Aspartate + 69.8065 prot_G01123 => Adenosine 5-diphosphate + Aspartyl-4-phosphate  (chloroplast)
   Genes: ATCol_0_4G31180
   Rhea 23776, 23777; KEGG R00480; MetaNetX MNXR96085

42. ATP:L-aspartate 4-phosphotransferase (R00480_EXP_3), EC 2.7.2.4
   Adenosine 5-triphosphate + Aspartate + 43.3834 prot_G01184 => Adenosine 5-diphosphate + Aspartyl-4-phosphate  (chloroplast)
   Genes: ATCol_0_5G20620
   Rhea 23776, 23777; KEGG R00480; MetaNetX MNXR96085

43. O-acetyl-L-serine:thiosulfate 2-amino-2-carboxyethyltransferase (R03132), EC 2.5.1.144
   Thiosulfate + O-Acetyl-L-serine + 1.8657 prot_O22682 => Acetate + H+, proton + S-Sulfo-L-cysteine  (chloroplast)
   Genes: At3g03630
   Rhea 30891, 30892; KEGG R03132; MetaNetX MNXR152865
   Note: Imported from aragem model, gpr from Uniprot